One subsystem of Path2Models BMID000000142700, a genome-scale metabolic model of Clostridium stercorarium subsp. stercorarium (strain ATCC 35414 / DSM 8532 / NCIMB 11754): 1 reaction and 1 gene.
The model assigns no subsystems; reactions are grouped by the KEGG pathway of their KEGG reaction, so a group may be only a fragment of its pathway. Arrows are two-way because the pipeline did not curate directions.

reaction | equation | compartment | EC | gene rule | PMID
4-Nitrophenyl phosphate phosphohydrolase | H2O + 4-nitrophenyl phosphate ⇌ H(+) + 4-nitrophenolate + phosphate | intracellular | 3.1.3.1, 3.1.3.2, 3.1.3.41 | Clst_1886 | -

Subsystem: Aminobenzoate degradation